Benzoate degradation in Staphylococcus saprophyticus
Subsystem of 29385.324 (emmamglass/PATHGENN), a genome-scale metabolic model of Staphylococcus saprophyticus. It holds 10 reactions and 14 genes.
The model file names no subsystems; reactions are grouped by the subsystem or pathway that their identifiers have in BiGG, VMH, KEGG or MetaCyc, so a group may be only a fragment of its pathway.
Gene identifiers with a prefix, such as ssp:SSP0383, appear to be sequence matches in KEGG and can belong to other species.

reaction | equation | compartment | EC | gene rule | PMID
rxn00587_c: Catechol:oxygen 2,3-oxidoreductase(decyclizing) | Catechol + O2 → 2-Hydroxymuconic semialdehyde + H+ | cytosol | 1.13.11.2 | ssp:SSP0383 or ssp:SSP1577 | -
rxn07602_c: 2,3-dihydroxybenzenesulfonate 2,3-dioxygenase | 3-Sulfocatechol + H2O + O2 → 2-Hydroxymuconate + 2 H+ + Sulfite | cytosol | 1.13.11.2 | ssp:SSP0383 or ssp:SSP1577 | -
rxn02788_c: 4-oxalocrotonate tautomerase | 2-Hydroxymuconate ⇌ 4-Oxalocrotonate | cytosol | 5.3.2.-, 5.3.2.6 | ssp:SSP1389 | -
rxn03897_c: benzoate 1,2-dioxygenase | NADH + O2 + H+ + Benzoate → cis-1,2-dihydroxybenzoate + NAD | cytosol | 1.14.12.10 | pcq:PcP3B5_23350 | -
rxn03898_c: rxn03898 | NADPH + O2 + H+ + Benzoate → NADP + cis-1,2-dihydroxybenzoate | cytosol | 1.14.12.10 | pcq:PcP3B5_23350 | -
rxn03617_c: 3-hydroxypimeloyl-CoA:NAD+ oxidoreductase | 3-Hydroxypimelyl-CoA + NAD ⇌ 3-Ketopimelyl-CoA + NADH + H+ | cytosol | 1.1.1.259 | ssp:SSP2424 | -
rxn03866_c: dicarboxylate 3oxoacyl-coa thiolase (c7:0) | CoA + 3-Ketopimelyl-CoA ⇌ Acetyl-CoA + Glutaryl-CoA | cytosol | 2.3.1.- | ssp:SSP2423 | -
rxn02483_c: 4-Carboxymuconolactone carboxy-lyase | 4-Carboxymuconolactone + H+ → CO2 + 3-oxoadipate-enol-lactone | cytosol | 4.1.1.44 | rsc:RCFBP_11121 or arf:AR1Y2_2158 or ssp:SSP0199 | -
rxn02144_c: 4-Carboxymethylbut-3-en-4-olide enol-lactonohydrolase | 3-oxoadipate-enol-lactone + H2O ⇌ 3-Oxoadipate + H+ | cytosol | 3.1.1.24 | ssp:SSP1899 or pll:I858_003645 or sscu:CEP64_11260 or bfn:OI25_7285 | -
rxn03089_c: 2-Hydroxy-4-oxobutane-1,2,4-tricarboxylate 2,3-hydro-lyase | 4-Carboxy-4-hydroxy-2-oxoadipate ⇌ 4-Oxalomesaconate + H2O | cytosol | 4.2.1.83 | mse:Msed_1056 | -

Genes: ssp:SSP0383, ssp:SSP1577, ssp:SSP1389, ssp:SSP1899, pll:I858_003645, sscu:CEP64_11260, bfn:OI25_7285, pcq:PcP3B5_23350, ssp:SSP2424, ssp:SSP2423, rsc:RCFBP_11121, arf:AR1Y2_2158, ssp:SSP0199, mse:Msed_1056